One subsystem of Path2Models BMID000000140553, a genome-scale metabolic model of Bacillus megaterium (strain ATCC 12872 / QMB1551): 4 reactions and 16 genes.
The model assigns no subsystems; reactions are grouped by the KEGG pathway of their KEGG reaction, so a group may be only a fragment of its pathway. Arrows are two-way because the pipeline did not curate directions.

reaction | equation | compartment | EC | gene rule | PMID
(R)-3-Hydroxybutanoate:NAD+ oxidoreductase | (R)-3-hydroxybutanoate + NAD(+) <-> H(+) + NADH(2-) + acetoacetate | intracellular | 1.1.1.30 | BMQ_2208 or BMQ_2336 or MetaCyc_GHSY_2208_MONOMER or MetaCyc_GHSY_2336_MONOMER | -
(S)-3-hydroxy-3-methylglutaryl-CoA acetoacetate-lyase (acetyl-CoA-forming) | acetoacetate + acetyl-CoA(4-) <-> (3S)-3-hydroxy-3-methylglutaryl-CoA(5-) | intracellular | 4.1.3.4 | BMQ_0977 or BMQ_4408 or MetaCyc_GHSY_977_MONOMER or MetaCyc_GHSY_4408_MONOMER | -
succinyl-CoA:acetoacetate CoA-transferase | acetoacetate + succinyl-CoA(5-) <-> acetoacetyl-CoA(4-) + succinate(2-) | intracellular | 2.8.3.5 | BMQ_2369 or BMQ_2370 or BMQ_4405 or BMQ_4406 | -
Acetyl-CoA:acetyl-CoA C-acetyltransferase | CoA + acetoacetyl-CoA(4-) <-> 2 acetyl-CoA(4-) | intracellular | 2.3.1.16, 2.3.1.9 | BMQ_2371 or BMQ_2497 or BMQ_4407 or BMQ_5185 | -

Subsystem: Synthesis and degradation of ketone bodies